Metabolic pathways - Geitlerinema sp. PCC 7407 (part 2 of 4)
KEGG pathway gei01100
Organism: Geitlerinema sp. PCC 7407 (Prokaryotes > Bacteria > Cyanobacteriota > Geitlerinema)
Derived from the reference map by orthology, which does not show that the pathway is active here.
Only part of this genome's gene assignments is listed here.

[Proline biosynthesis, glutamate => proline (module M00015, complete in this genome)]
1) L-Glutamate <=> L-Glutamyl 5-phosphate. ATP + L-Glutamate <=> ADP + L-Glutamyl 5-phosphate (R00239, EC 2.7.2.11). Catalysed by glutamate 5-kinase: GEI7407_3650.
2) L-Glutamyl 5-phosphate <=> L-Glutamate 5-semialdehyde. L-Glutamate 5-semialdehyde + Orthophosphate + NADP+ <=> L-Glutamyl 5-phosphate + NADPH + H+ (R03313, EC 1.2.1.41). Catalysed by glutamate-5-semialdehyde dehydrogenase: GEI7407_0447, GEI7407_1647.
3) L-Glutamate 5-semialdehyde <=> (S)-1-Pyrroline-5-carboxylate. L-Glutamate 5-semialdehyde <=> (S)-1-Pyrroline-5-carboxylate + H2O (R03314). Non-enzymatic.
4) (S)-1-Pyrroline-5-carboxylate <=> L-Proline. L-Proline + NADP+ <=> (S)-1-Pyrroline-5-carboxylate + NADPH + H+ (R01251, EC 1.5.1.2). Catalysed by pyrroline-5-carboxylate reductase: GEI7407_0937.

[Isoleucine biosynthesis, threonine => 2-oxobutanoate => isoleucine (module M00570, complete in this genome)]
1) L-Threonine <=> 2-Oxobutanoate. L-Threonine <=> 2-Oxobutanoate + Ammonia (R00996, EC 4.3.1.19). Catalysed by threonine dehydratase: GEI7407_3191.
2) 2-Oxobutanoate <=> (S)-2-Aceto-2-hydroxybutanoate. Pyruvate + 2-Oxobutanoate <=> (S)-2-Aceto-2-hydroxybutanoate + CO2 (R08648, EC 2.2.1.6). Catalysed by acetolactate synthase I/II/III large subunit: GEI7407_1261, GEI7407_3226; acetolactate synthase I/III small subunit: GEI7407_1127.
3) (S)-2-Aceto-2-hydroxybutanoate => (R)-3-Hydroxy-3-methyl-2-oxopentanoate. Reaction R05069.
4) (R)-3-Hydroxy-3-methyl-2-oxopentanoate => (R)-2,3-Dihydroxy-3-methylpentanoate. Reaction R05068.
5) (R)-2,3-Dihydroxy-3-methylpentanoate <=> (S)-3-Methyl-2-oxopentanoic acid. Reaction R05070.
6) (S)-3-Methyl-2-oxopentanoic acid <=> L-Isoleucine. L-Isoleucine + 2-Oxoglutarate <=> (S)-3-Methyl-2-oxopentanoic acid + L-Glutamate (R02199, EC 2.6.1.42). Catalysed by branched-chain amino acid aminotransferase: GEI7407_2675, GEI7407_3019.

[Leucine biosynthesis, 2-oxoisovalerate => 2-oxoisocaproate (module M00432, complete in this genome)]
1) 3-Methyl-2-oxobutanoic acid + Acetyl-CoA <=> alpha-Isopropylmalate. alpha-Isopropylmalate + CoA <=> Acetyl-CoA + 3-Methyl-2-oxobutanoic acid + H2O (R01213, EC 2.3.3.13). Catalysed by 2-isopropylmalate synthase: GEI7407_1507.
2) alpha-Isopropylmalate => (2R,3S)-3-Isopropylmalate. alpha-Isopropylmalate <=> 2-Isopropylmaleate + H2O (R03968, EC 4.2.1.33). Catalysed by 3-isopropylmalate/(R)-2-methylmalate dehydratase large subunit: GEI7407_2637. Then: (2R,3S)-3-Isopropylmalate <=> 2-Isopropylmaleate + H2O (R04001, EC 4.2.1.33). Catalysed by 3-isopropylmalate/(R)-2-methylmalate dehydratase large subunit: GEI7407_2637.
3) (2R,3S)-3-Isopropylmalate <=> 4-Methyl-2-oxopentanoate. Reaction R04426 then R01652.

[Phosphatidylcholine (PC) biosynthesis, PE => PC (module M00091, complete in this genome)]
1) Phosphatidylethanolamine <=> Phosphatidyl-N-methylethanolamine. S-Adenosyl-L-methionine + Phosphatidylethanolamine <=> S-Adenosyl-L-homocysteine + Phosphatidyl-N-methylethanolamine (R02056, EC 2.1.1.17). Catalysed by phosphatidylethanolamine/phosphatidyl-N-methylethanolamine N-methyltransferase: GEI7407_1315.
2) Phosphatidyl-N-methylethanolamine <=> Phosphatidyl-N-dimethylethanolamine. S-Adenosyl-L-methionine + Phosphatidyl-N-methylethanolamine <=> S-Adenosyl-L-homocysteine + Phosphatidyl-N-dimethylethanolamine (R03424, EC 2.1.1.71). Catalysed by phosphatidylethanolamine/phosphatidyl-N-methylethanolamine N-methyltransferase: GEI7407_1315.
3) Phosphatidyl-N-dimethylethanolamine <=> Phosphatidylcholine. S-Adenosyl-L-methionine + Phosphatidyl-N-dimethylethanolamine <=> S-Adenosyl-L-homocysteine + Phosphatidylcholine (R01320, EC 2.1.1.71). Catalysed by phosphatidylethanolamine/phosphatidyl-N-methylethanolamine N-methyltransferase: GEI7407_1315.

[Glycogen biosynthesis, glucose-1P => glycogen/starch (module M00854, complete in this genome)]
1) D-Glucose 1-phosphate <=> UDP-glucose. UTP + D-Glucose 1-phosphate <=> Diphosphate + UDP-glucose (R00289, EC 2.7.7.9). Catalysed by UTP---glucose-1-phosphate uridylyltransferase: GEI7407_0275.
2) UDP-glucose <=> Amylose. Reaction R00292.
3) From the substrate of step 1: D-Glucose 1-phosphate <=> ADP-glucose. ATP + D-Glucose 1-phosphate <=> Diphosphate + ADP-glucose (R00948, EC 2.7.7.27). Catalysed by glucose-1-phosphate adenylyltransferase: GEI7407_1527.
4) ADP-glucose <=> Amylose. Reaction R02421.
5) Amylose <=> Starch (R02110, EC 2.4.1.18). Catalysed by 1,4-alpha-glucan branching enzyme: GEI7407_0702, GEI7407_3272.

[Cysteine biosynthesis, serine => cysteine (module M00021, complete in this genome)]
1) L-Serine <=> O-Acetyl-L-serine. L-Serine + Acetyl-CoA <=> O-Acetyl-L-serine + CoA (R00586, EC 2.3.1.30). Catalysed by serine O-acetyltransferase: GEI7407_0883, GEI7407_2041.
2) O-Acetyl-L-serine + Hydrogen sulfide <=> L-Cysteine. O-Acetyl-L-serine + Hydrogen sulfide <=> L-Cysteine + Acetate (R00897, EC 2.5.1.47). Catalysed by cysteine synthase: GEI7407_3067, GEI7407_3378.

[Adenine ribonucleotide biosynthesis, IMP => ADP,ATP (module M00049, complete in this genome)]
1) IMP <=> N6-(1,2-Dicarboxyethyl)-AMP. Reaction R01135.
2) N6-(1,2-Dicarboxyethyl)-AMP <=> AMP. N6-(1,2-Dicarboxyethyl)-AMP <=> Fumarate + AMP (R01083, EC 4.3.2.2). Catalysed by adenylosuccinate lyase: GEI7407_0215.
3) AMP => ADP. Reaction R00127 or R00333.
4) ADP <=> ATP. ATP + NDP <=> ADP + Nucleoside triphosphate (R00331, EC 2.7.4.6). Catalysed by nucleoside-diphosphate kinase: GEI7407_3012.

[Assimilatory nitrate reduction, nitrate => ammonia (module M00531, complete in this genome)]
1) Nitrate <=> Nitrite. Nitrite + H2O + 2 Oxidized ferredoxin <=> Nitrate + 2 Reduced ferredoxin (R00791, EC 1.7.7.2). Catalysed by ferredoxin-nitrate reductase: GEI7407_0756.
2) Nitrite <=> Ammonia. Ammonia + 2 H2O + 6 Oxidized ferredoxin <=> Nitrite + 6 Reduced ferredoxin + 6 H+ (R00790, EC 1.7.7.1). Catalysed by ferredoxin-nitrite reductase: GEI7407_0749.

[CAM (Crassulacean acid metabolism), dark (module M00168, complete in this genome)]
1) Phosphoenolpyruvate + CO2 <=> Oxaloacetate. Orthophosphate + Oxaloacetate <=> H2O + Phosphoenolpyruvate + CO2 (R00345, EC 4.1.1.31). Catalysed by phosphoenolpyruvate carboxylase: GEI7407_3411.
2) Oxaloacetate <=> (S)-Malate. (S)-Malate + NAD+ <=> Oxaloacetate + NADH + H+ (R00342, EC 1.1.1.37). Catalysed by malate dehydrogenase: GEI7407_3380.

[Proline degradation, proline => glutamate (module M00970, complete in this genome)]
1) L-Proline <=> (S)-1-Pyrroline-5-carboxylate. L-Proline + Quinone <=> (S)-1-Pyrroline-5-carboxylate + Hydroquinone (R01253, EC 1.5.5.2). Catalysed by RHH-type transcriptional regulator, proline utilization regulon repressor / proline dehydrogenase / delta 1-pyrroline-5-carboxylate dehydrogenase: GEI7407_3561.
2) (S)-1-Pyrroline-5-carboxylate <=> L-Glutamate 5-semialdehyde. L-Glutamate 5-semialdehyde <=> (S)-1-Pyrroline-5-carboxylate + H2O (R03314). Non-enzymatic.
3) L-Glutamate 5-semialdehyde <=> L-Glutamate. L-Glutamate 5-semialdehyde + NADP+ + H2O <=> L-Glutamate + NADPH + H+ (R13148, EC 1.2.1.88). Catalysed by RHH-type transcriptional regulator, proline utilization regulon repressor / proline dehydrogenase / delta 1-pyrroline-5-carboxylate dehydrogenase: GEI7407_3561.

[UDP-GlcNAc biosynthesis, prokaryotes, Fru-6P => UDP-GlcNAc (module M00909, complete in this genome)]
1) D-Fructose 6-phosphate <=> D-Glucosamine 6-phosphate. Reaction R00768.
2) D-Glucosamine 6-phosphate <=> alpha-D-Glucosamine 1-phosphate. Reaction R02060.
3) alpha-D-Glucosamine 1-phosphate <=> N-Acetyl-alpha-D-glucosamine 1-phosphate. Acetyl-CoA + alpha-D-Glucosamine 1-phosphate <=> CoA + N-Acetyl-alpha-D-glucosamine 1-phosphate (R05332, EC 2.3.1.157). Catalysed by bifunctional UDP-N-acetylglucosamine pyrophosphorylase / glucosamine-1-phosphate N-acetyltransferase: GEI7407_1039.
4) N-Acetyl-alpha-D-glucosamine 1-phosphate <=> UDP-N-acetyl-alpha-D-glucosamine. UTP + N-Acetyl-alpha-D-glucosamine 1-phosphate <=> Diphosphate + UDP-N-acetyl-alpha-D-glucosamine (R00416, EC 2.7.7.23). Catalysed by bifunctional UDP-N-acetylglucosamine pyrophosphorylase / glucosamine-1-phosphate N-acetyltransferase: GEI7407_1039.

[GDP-L-Fuc biosynthesis, GDP-Man => GDP-L-Fuc (module M01016, complete in this genome)]
1) GDP-mannose <=> GDP-4-dehydro-6-deoxy-D-mannose. GDP-mannose <=> GDP-4-dehydro-6-deoxy-D-mannose + H2O (R00888, EC 4.2.1.47). Catalysed by GDPmannose 4,6-dehydratase: GEI7407_1172, GEI7407_3545.
2) GDP-4-dehydro-6-deoxy-D-mannose <=> GDP-L-fucose. GDP-L-fucose + NADP+ <=> GDP-4-dehydro-6-deoxy-D-mannose + NADPH + H+ (R05692, EC 1.1.1.271). Catalysed by GDP-L-fucose synthase: GEI7407_1173.

[GDP-Man biosynthesis, Fru-6P => GDP-Man (module M01000, complete in this genome)]
1) D-Fructose 6-phosphate <=> D-Mannose 6-phosphate. D-Mannose 6-phosphate <=> D-Fructose 6-phosphate (R00772, EC 5.3.1.8). Catalysed by mannose-6-phosphate isomerase: GEI7407_2181, GEI7407_2829.
2) D-Mannose 6-phosphate <=> D-Mannose 1-phosphate. Reaction R01818.
3) D-Mannose 1-phosphate <=> GDP-mannose. GTP + D-Mannose 1-phosphate <=> Diphosphate + GDP-mannose (R00885, EC 2.7.7.13). Catalysed by mannose-1-phosphate guanylyltransferase: GEI7407_2624.

[Citrate cycle (TCA cycle, Krebs cycle) (module M00009, partly present)]
1) Acetyl-CoA + Oxaloacetate <=> Citrate. Reaction R00351 (GEI7407_0053), as in step 1 of module M00010.
2) Citrate <=> Isocitrate. Reaction R01325 (GEI7407_1498), as in step 2 of module M00010. Then: Reaction R01900 (GEI7407_1498), as in step 2 of module M00010. Alternatively: Reaction R01324 (GEI7407_1498), as in step 2 of module M00010.
3) Isocitrate <=> 2-Oxoglutarate. Reaction R01899 (GEI7407_0819), as in step 3 of module M00010. Then: Reaction R00268 (GEI7407_0819), as in step 3 of module M00010. Alternatively: Reaction R00267 (GEI7407_0819), as in step 3 of module M00010.
4) 2-Oxoglutarate + Enzyme N6-(lipoyl)lysine => [Dihydrolipoyllysine-residue succinyltransferase] S-succinyldihydrolipoyllysine. Reaction R00621 then R03316 or R01700.
5) [Dihydrolipoyllysine-residue succinyltransferase] S-succinyldihydrolipoyllysine => Succinyl-CoA + Enzyme N6-(dihydrolipoyl)lysine. Reaction R02570.
6) Enzyme N6-(dihydrolipoyl)lysine <=> Enzyme N6-(lipoyl)lysine. Reaction R07618 (GEI7407_1189), as in step 4 of module M00307.
7) Succinyl-CoA <=> Succinate. ATP + Succinate + CoA <=> ADP + Orthophosphate + Succinyl-CoA (R00405, EC 6.2.1.5). Catalysed by succinyl-CoA synthetase alpha subunit: GEI7407_0430; succinyl-CoA synthetase beta subunit: GEI7407_0429.
8) Succinate <=> Fumarate. Quinone + Succinate <=> Hydroquinone + Fumarate (R02164, EC 1.3.5.1). Catalysed by succinate dehydrogenase flavoprotein subunit: GEI7407_3373; succinate dehydrogenase iron-sulfur subunit: GEI7407_1473; succinate dehydrogenase cytochrome b subunit: GEI7407_2962.
9) Fumarate <=> (S)-Malate. Reaction R01082.
10) (S)-Malate <=> Oxaloacetate. Reaction R00342 (GEI7407_3380), as in step 2 of module M00168.

[Tocopherol/tocotorienol biosynthesis, homogentisate + phytyl/geranylgeranyl-PP => tocopherol/tocotorienol (module M00112, partly present)]
1) Phytyl diphosphate + Homogentisate <=> 2-Methyl-6-phytylquinol. Phytyl diphosphate + Homogentisate <=> 2-Methyl-6-phytylquinol + Diphosphate + CO2 (R07500, EC 2.5.1.115). Catalysed by homogentisate phytyltransferase / homogentisate geranylgeranyltransferase: GEI7407_0066.
2) 2-Methyl-6-phytylquinol <=> 2,3-Dimethyl-5-phytylquinol. Reaction R07501.
3) 2,3-Dimethyl-5-phytylquinol <=> gamma-Tocopherol (R07502, EC 5.5.1.24). Catalysed by tocopherol cyclase: GEI7407_2531.
4) gamma-Tocopherol <=> alpha-Tocopherol. S-Adenosyl-L-methionine + gamma-Tocopherol <=> S-Adenosyl-L-homocysteine + alpha-Tocopherol (R07236, EC 2.1.1.95). Catalysed by tocopherol O-methyltransferase: GEI7407_0067.
5) From the product of step 1: 2-Methyl-6-phytylquinol <=> delta-Tocopherol (R07503, EC 5.5.1.24). Catalysed by tocopherol cyclase: GEI7407_2531.
6) delta-Tocopherol <=> beta-Tocopherol. delta-Tocopherol + S-Adenosyl-L-methionine <=> beta-Tocopherol + S-Adenosyl-L-homocysteine (R07504, EC 2.1.1.95). Catalysed by tocopherol O-methyltransferase: GEI7407_0067.
7) From the substrate of step 1: Geranylgeranyl diphosphate + Homogentisate <=> 6-Geranylgeranyl-2-methylbenzene-1,4-diol. Geranylgeranyl diphosphate + Homogentisate <=> Diphosphate + 6-Geranylgeranyl-2-methylbenzene-1,4-diol + CO2 (R10708, EC 2.5.1.116). Catalysed by homogentisate phytyltransferase / homogentisate geranylgeranyltransferase: GEI7407_0066.
8) 6-Geranylgeranyl-2-methylbenzene-1,4-diol <=> 6-Geranylgeranyl-2,3-dimethylbenzene-1,4-diol. Reaction R10710.
9) 6-Geranylgeranyl-2,3-dimethylbenzene-1,4-diol <=> gamma-Tocotrienol. gamma-Tocotrienol <=> 6-Geranylgeranyl-2,3-dimethylbenzene-1,4-diol (R10624, EC 5.5.1.24). Catalysed by tocopherol cyclase: GEI7407_2531.
10) gamma-Tocotrienol <=> alpha-Tocotrienol. S-Adenosyl-L-methionine + gamma-Tocotrienol <=> S-Adenosyl-L-homocysteine + alpha-Tocotrienol (R10491, EC 2.1.1.95). Catalysed by tocopherol O-methyltransferase: GEI7407_0067.
11) From the product of step 7: 6-Geranylgeranyl-2-methylbenzene-1,4-diol <=> delta-Tocotrienol. delta-Tocotrienol <=> 6-Geranylgeranyl-2-methylbenzene-1,4-diol (R10623, EC 5.5.1.24). Catalysed by tocopherol cyclase: GEI7407_2531.
12) delta-Tocotrienol <=> beta-Tocotrienol. S-Adenosyl-L-methionine + delta-Tocotrienol <=> S-Adenosyl-L-homocysteine + beta-Tocotrienol (R10492, EC 2.1.1.95). Catalysed by tocopherol O-methyltransferase: GEI7407_0067.

[Methionine salvage pathway (module M00034, partly present)]
1) L-Methionine <=> S-Adenosyl-L-methionine. Orthophosphate + Diphosphate + S-Adenosyl-L-methionine <=> ATP + L-Methionine + H2O (R00177, EC 2.5.1.6). Catalysed by S-adenosylmethionine synthetase: GEI7407_1122.
2) S-Adenosyl-L-methionine <=> S-Adenosylmethioninamine. Reaction R00178 (GEI7407_1680), as in step 3 of module M00133.
3) S-Adenosylmethioninamine <=> 5'-Methylthioadenosine. Reaction R01920 (GEI7407_0893, GEI7407_1681), as in step 4 of module M00133.
4) 5'-Methylthioadenosine <=> 5-Methylthio-D-ribose. Reaction R01401.
5) 5-Methylthio-D-ribose <=> S-Methyl-5-thio-D-ribose 1-phosphate. Reaction R04143.
  Alternative to steps 4-5: 5'-Methylthioadenosine <=> S-Methyl-5-thio-D-ribose 1-phosphate. 5'-Methylthioadenosine + Orthophosphate <=> Adenine + S-Methyl-5-thio-D-ribose 1-phosphate (R01402, EC 2.4.2.28). Catalysed by 5'-methylthioadenosine phosphorylase: GEI7407_2550; purine-nucleoside/S-methyl-5'-thioadenosine phosphorylase / adenosine deaminase: GEI7407_0985.
6) S-Methyl-5-thio-D-ribose 1-phosphate <=> S-Methyl-5-thio-D-ribulose 1-phosphate (R04420, EC 5.3.1.23). Catalysed by methylthioribose-1-phosphate isomerase: GEI7407_1049.
7) S-Methyl-5-thio-D-ribulose 1-phosphate <=> 2,3-Diketo-5-methylthiopentyl-1-phosphate. S-Methyl-5-thio-D-ribulose 1-phosphate <=> 2,3-Diketo-5-methylthiopentyl-1-phosphate + H2O (R07392, EC 4.2.1.109). Catalysed by methylthioribulose-1-phosphate dehydratase: GEI7407_0622.
8) 2,3-Diketo-5-methylthiopentyl-1-phosphate <=> 2-Hydroxy-3-keto-5-methylthiopentenyl-1-phosphate (R07393, EC 5.3.2.5). Catalysed by 2,3-diketo-5-methylthiopentyl-1-phosphate enolase: GEI7407_0620.
9) 2-Hydroxy-3-keto-5-methylthiopentenyl-1-phosphate <=> 1,2-Dihydroxy-5-(methylthio)pent-1-en-3-one. 2-Hydroxy-3-keto-5-methylthiopentenyl-1-phosphate + H2O <=> 1,2-Dihydroxy-5-(methylthio)pent-1-en-3-one + Orthophosphate (R07394, EC 3.1.3.87). Catalysed by 2-hydroxy-3-keto-5-methylthiopentenyl-1-phosphate phosphatase: GEI7407_0621.
10) 1,2-Dihydroxy-5-(methylthio)pent-1-en-3-one <=> 4-Methylthio-2-oxobutanoic acid. 1,2-Dihydroxy-5-(methylthio)pent-1-en-3-one + Oxygen <=> 4-Methylthio-2-oxobutanoic acid + Formate (R07364, EC 1.13.11.54). Catalysed by 1,2-dihydroxy-3-keto-5-methylthiopentene dioxygenase: GEI7407_0619.
11) 4-Methylthio-2-oxobutanoic acid => L-Methionine. Reaction R07396 or R12507.

[Phylloquinone biosynthesis, chorismate (+ phytyl-PP) => phylloquinol (module M00932, partly present)]
1) Chorismate <=> Isochorismate (R01717, EC 5.4.4.2). Catalysed by menaquinone-specific isochorismate synthase: GEI7407_0556.
2) Isochorismate <=> 2-Succinyl-5-enolpyruvyl-6-hydroxy-3-cyclohexene-1-carboxylate. Isochorismate + 2-Oxoglutarate <=> 2-Succinyl-5-enolpyruvyl-6-hydroxy-3-cyclohexene-1-carboxylate + CO2 (R08165, EC 2.2.1.9). Catalysed by 2-succinyl-5-enolpyruvyl-6-hydroxy-3-cyclohexene-1-carboxylate synthase: GEI7407_0555.
3) 2-Succinyl-5-enolpyruvyl-6-hydroxy-3-cyclohexene-1-carboxylate <=> (1R,6R)-6-Hydroxy-2-succinylcyclohexa-2,4-diene-1-carboxylate. Reaction R08166.
4) (1R,6R)-6-Hydroxy-2-succinylcyclohexa-2,4-diene-1-carboxylate <=> 2-Succinylbenzoate. 2-Succinylbenzoate + H2O <=> (1R,6R)-6-Hydroxy-2-succinylcyclohexa-2,4-diene-1-carboxylate (R04031, EC 4.2.1.113). Catalysed by o-succinylbenzoate synthase: GEI7407_0558.
5) 2-Succinylbenzoate <=> 2-Succinylbenzoyl-CoA. ATP + 2-Succinylbenzoate + CoA <=> AMP + Diphosphate + 2-Succinylbenzoyl-CoA (R04030, EC 6.2.1.26). Catalysed by o-succinylbenzoate---CoA ligase: GEI7407_0559.
6) 2-Succinylbenzoyl-CoA <=> 1,4-Dihydroxy-2-naphthoyl-CoA. 2-Succinylbenzoyl-CoA <=> 1,4-Dihydroxy-2-naphthoyl-CoA + H2O (R07263, EC 4.1.3.36). Catalysed by naphthoate synthase: GEI7407_0553.
7) 1,4-Dihydroxy-2-naphthoyl-CoA <=> 1,4-Dihydroxy-2-naphthoate. 1,4-Dihydroxy-2-naphthoyl-CoA + H2O <=> 1,4-Dihydroxy-2-naphthoate + CoA (R07262, EC 3.1.2.28). Catalysed by 1,4-dihydroxy-2-naphthoyl-CoA hydrolase: GEI7407_0560.
8) 1,4-Dihydroxy-2-naphthoate <=> 2-Carboxy-1,4-naphthoquinone. Reaction R12254.
9) 2-Carboxy-1,4-naphthoquinone + Phytyl diphosphate <=> 2-Phytyl-1,4-naphthoquinone. Phytyl diphosphate + 2-Carboxy-1,4-naphthoquinone <=> 2-Phytyl-1,4-naphthoquinone + Diphosphate + CO2 (R12255, EC 2.5.1.130). Catalysed by 2-carboxy-1,4-naphthoquinone phytyltransferase: GEI7407_0557.
10) 2-Phytyl-1,4-naphthoquinone <=> Demethylphylloquinol. 2-Phytyl-1,4-naphthoquinone + NADPH + H+ <=> Demethylphylloquinol + NADP+ (R11061, EC 1.6.5.12). Catalysed by demethylphylloquinone reductase: GEI7407_1584, GEI7407_3314.
11) Demethylphylloquinol <=> Phylloquinol. Demethylphylloquinol + S-Adenosyl-L-methionine <=> Phylloquinol + S-Adenosyl-L-homocysteine (R04994, EC 2.1.1.329). Catalysed by demethylphylloquinol methyltransferase: GEI7407_0380.

[Riboflavin biosynthesis, plants and bacteria, GTP => riboflavin/FMN/FAD (module M00125, partly present)]
1) GTP <=> 2,5-Diamino-6-(5-phospho-D-ribosylamino)pyrimidin-4(3H)-one. GTP + 4 H2O <=> Formate + 2,5-Diamino-6-(5-phospho-D-ribosylamino)pyrimidin-4(3H)-one + 2 Orthophosphate (R00425, EC 3.5.4.25). Catalysed by 3,4-dihydroxy 2-butanone 4-phosphate synthase / GTP cyclohydrolase II: GEI7407_0877.
2) 2,5-Diamino-6-(5-phospho-D-ribosylamino)pyrimidin-4(3H)-one <=> 5-Amino-6-(5'-phosphoribosylamino)uracil. 2,5-Diamino-6-(5-phospho-D-ribosylamino)pyrimidin-4(3H)-one + H2O <=> 5-Amino-6-(5'-phosphoribosylamino)uracil + Ammonia (R03459, EC 3.5.4.26). Catalysed by diaminohydroxyphosphoribosylaminopyrimidine deaminase / 5-amino-6-(5-phosphoribosylamino)uracil reductase: GEI7407_3392.
3) 5-Amino-6-(5'-phosphoribosylamino)uracil <=> 5-Amino-6-(5'-phospho-D-ribitylamino)uracil. 5-Amino-6-(5'-phospho-D-ribitylamino)uracil + NADP+ <=> 5-Amino-6-(5'-phosphoribosylamino)uracil + NADPH + H+ (R03458, EC 1.1.1.193). Catalysed by diaminohydroxyphosphoribosylaminopyrimidine deaminase / 5-amino-6-(5-phosphoribosylamino)uracil reductase: GEI7407_3392.
4) 5-Amino-6-(5'-phospho-D-ribitylamino)uracil <=> 5-Amino-6-(1-D-ribitylamino)uracil. Reaction R07280.
5) New starting compound: D-Ribulose 5-phosphate <=> L-3,4-Dihydroxybutan-2-one 4-phosphate. D-Ribulose 5-phosphate <=> L-3,4-Dihydroxybutan-2-one 4-phosphate + Formate (R07281, EC 4.1.99.12). Catalysed by 3,4-dihydroxy 2-butanone 4-phosphate synthase / GTP cyclohydrolase II: GEI7407_0877.
6) 5-Amino-6-(1-D-ribitylamino)uracil + L-3,4-Dihydroxybutan-2-one 4-phosphate <=> 6,7-Dimethyl-8-(D-ribityl)lumazine. 5-Amino-6-(1-D-ribitylamino)uracil + L-3,4-Dihydroxybutan-2-one 4-phosphate <=> 6,7-Dimethyl-8-(D-ribityl)lumazine + 2 H2O + Orthophosphate (R04457, EC 2.5.1.78). Catalysed by 6,7-dimethyl-8-ribityllumazine synthase: GEI7407_0449.
7) 6,7-Dimethyl-8-(D-ribityl)lumazine <=> Riboflavin. 2 6,7-Dimethyl-8-(D-ribityl)lumazine <=> Riboflavin + 5-Amino-6-(1-D-ribitylamino)uracil (R00066, EC 2.5.1.9). Catalysed by riboflavin synthase: GEI7407_0546.
8) Riboflavin <=> FMN. ATP + Riboflavin <=> ADP + FMN (R00549, EC 2.7.1.26). Catalysed by riboflavin kinase / FMN adenylyltransferase: GEI7407_3610.
9) FMN <=> FAD. ATP + FMN <=> Diphosphate + FAD (R00161, EC 2.7.7.2). Catalysed by riboflavin kinase / FMN adenylyltransferase: GEI7407_3610.

[De novo pyrimidine biosynthesis, glutamine (+ PRPP) => UMP (module M00051, partly present)]
1) L-Glutamine <=> Carbamoyl phosphate. Reaction R00575 (GEI7407_2763, GEI7407_3790), as in step 2 of module M00978.
2) Carbamoyl phosphate <=> N-Carbamoyl-L-aspartate. Carbamoyl phosphate + L-Aspartate <=> Orthophosphate + N-Carbamoyl-L-aspartate (R01397, EC 2.1.3.2). Catalysed by aspartate carbamoyltransferase catalytic subunit: GEI7407_1523.
3) N-Carbamoyl-L-aspartate <=> (S)-Dihydroorotate. (S)-Dihydroorotate + H2O <=> N-Carbamoyl-L-aspartate (R01993, EC 3.5.2.3). Catalysed by dihydroorotase: GEI7407_1415, GEI7407_2749.
4) (S)-Dihydroorotate <=> Orotate. (S)-Dihydroorotate + Fumarate <=> Orotate + Succinate (R01867, EC 1.3.98.1). Catalysed by dihydroorotate dehydrogenase (fumarate): GEI7407_1922. Alternatively: (S)-Dihydroorotate + Quinone <=> Orotate + Hydroquinone (R01868, EC 1.3.5.2). Catalysed by dihydroorotate dehydrogenase: GEI7407_2543.
5) Orotate + 5-Phospho-alpha-D-ribose 1-diphosphate <=> Orotidine 5'-phosphate. Orotidine 5'-phosphate + Diphosphate <=> Orotate + 5-Phospho-alpha-D-ribose 1-diphosphate (R01870, EC 2.4.2.10). Catalysed by orotate phosphoribosyltransferase: GEI7407_3123.
6) Orotidine 5'-phosphate <=> UMP. Orotidine 5'-phosphate <=> UMP + CO2 (R00965, EC 4.1.1.23). Catalysed by orotidine-5'-phosphate decarboxylase: GEI7407_3717.

[Pentose phosphate pathway (Pentose phosphate cycle) (module M00004, partly present)]
1) beta-D-Glucose 6-phosphate <=> D-Glucono-1,5-lactone 6-phosphate. Reaction R02736 or R10907.
2) D-Glucono-1,5-lactone 6-phosphate <=> 6-Phospho-D-gluconate. Reaction R02035.
3) 6-Phospho-D-gluconate <=> D-Ribulose 5-phosphate. 6-Phospho-D-gluconate + NADP+ <=> D-Ribulose 5-phosphate + CO2 + NADPH + H+ (R01528, EC 1.1.1.44). Catalysed by 6-phosphogluconate dehydrogenase: GEI7407_2866. Alternatively: 6-Phospho-D-gluconate + NAD+ <=> D-Ribulose 5-phosphate + CO2 + NADH + H+ (R10221, EC 1.1.1.343). Catalysed by 6-phosphogluconate dehydrogenase: GEI7407_2866.
4) D-Ribulose 5-phosphate <=> D-Xylulose 5-phosphate. Reaction R01529 (GEI7407_1295), as in step 13 of module M00165.
5) From the product of step 3: D-Ribulose 5-phosphate <=> D-Ribose 5-phosphate. Reaction R01056 (GEI7407_3136), as in step 12 of module M00165.
6) D-Ribose 5-phosphate + D-Xylulose 5-phosphate <=> Sedoheptulose 7-phosphate + D-Glyceraldehyde 3-phosphate. Reaction R01641 (GEI7407_2976), as in step 11 of module M00165.
7) Sedoheptulose 7-phosphate + D-Glyceraldehyde 3-phosphate <=> D-Erythrose 4-phosphate + D-Fructose 6-phosphate. Reaction R08575 (GEI7407_0477, GEI7407_0729), as in step 9 of module M00165.
8) D-Erythrose 4-phosphate + D-Xylulose 5-phosphate <=> D-Fructose 6-phosphate + D-Glyceraldehyde 3-phosphate. Reaction R01067 (GEI7407_2976), as in step 7 of module M00165.
9) D-Fructose 6-phosphate <=> alpha-D-Glucose 6-phosphate. Reaction R13199.
10) alpha-D-Glucose 6-phosphate <=> beta-D-Glucose 6-phosphate. Reaction R02739.

[Photorespiration (module M00532, partly present)]
1) D-Ribulose 1,5-bisphosphate <=> 2-Phosphoglycolate + 3-Phospho-D-glycerate. D-Ribulose 1,5-bisphosphate + Oxygen <=> 3-Phospho-D-glycerate + 2-Phosphoglycolate (R03140, EC 4.1.1.39). Catalysed by ribulose-bisphosphate carboxylase large chain: GEI7407_3810; ribulose-bisphosphate carboxylase small chain: GEI7407_3808.
2) 2-Phosphoglycolate <=> Glycolate. 2-Phosphoglycolate + H2O <=> Glycolate + Orthophosphate (R01334, EC 3.1.3.18). Catalysed by phosphoglycolate phosphatase: GEI7407_1006, GEI7407_1121.
3) Glycolate + Oxygen <=> Glyoxylate + Hydrogen peroxide (R00475, EC 1.1.3.15). Catalysed by glycolate dehydrogenase FAD-linked subunit: GEI7407_0262; glycolate dehydrogenase FAD-binding subunit: GEI7407_2440; glycolate dehydrogenase iron-sulfur subunit: GEI7407_2439.
4) Hydrogen peroxide => Oxygen. 2 Hydrogen peroxide <=> Oxygen + 2 H2O (R00009, EC 1.11.1.6). Catalysed by catalase: GEI7407_1834.
5) From the product of step 3: Glyoxylate + L-Glutamate <=> 2-Oxoglutarate + Glycine. Reaction R00372.
6) Glycine <=> L-Serine. 5,10-Methylenetetrahydrofolate + Glycine + H2O <=> Tetrahydrofolate + L-Serine (R00945, EC 2.1.2.1). Catalysed by glycine hydroxymethyltransferase: GEI7407_0006.
7) L-Serine + Glyoxylate <=> Hydroxypyruvate + Glycine. Reaction R00588.
8) Hydroxypyruvate <=> D-Glycerate. Reaction R01388 or R01392.
9) D-Glycerate <=> 3-Phospho-D-glycerate. ATP + D-Glycerate <=> ADP + 3-Phospho-D-glycerate (R01514, EC 2.7.1.31). Catalysed by D-glycerate 3-kinase: GEI7407_0403.
10) From the product of step 7: Glycine <=> Ammonia. Reaction R01221 (GEI7407_1075, GEI7407_1189, GEI7407_0777, GEI7407_1074), as in step 4 of module M00621.

[Pyrimidine deoxyribonucleotide biosynthesis, UDP => dTTP (module M00938, partly present)]
1) UDP <=> dUDP. Reaction R02018.
2) dUDP <=> dUTP. ATP + dUDP <=> ADP + dUTP (R02331, EC 2.7.4.6). Catalysed by nucleoside-diphosphate kinase: GEI7407_3012.
3) dUTP <=> dUMP. dUTP + H2O <=> dUMP + Diphosphate (R02100, EC 3.6.1.23). Catalysed by dUTP diphosphatase: GEI7407_3800.
4) dUMP <=> dTMP. 5,10-Methylenetetrahydrofolate + dUMP + NADPH + H+ <=> Tetrahydrofolate + dTMP + NADP+ (R06613, EC 2.1.1.148). Catalysed by thymidylate synthase (FAD): GEI7407_1669.
5) dTMP <=> dTDP. ATP + dTMP <=> ADP + dTDP (R02094, EC 2.7.4.9). Catalysed by dTMP kinase: GEI7407_2740.
6) dTDP <=> dTTP. ATP + dTDP <=> ADP + dTTP (R02093, EC 2.7.4.6). Catalysed by nucleoside-diphosphate kinase: GEI7407_3012.

[Deoxyribonucleotide biosynthesis, ADP/GDP/CDP/UDP => dATP/dGTP/dCTP/dUTP (module M00053, partly present)]
1) ADP <=> dADP. Reaction R02017.
2) dADP <=> dATP. ATP + dADP <=> ADP + dATP (R01137, EC 2.7.4.6). Catalysed by nucleoside-diphosphate kinase: GEI7407_3012.
3) New starting compound: GDP <=> dGDP. Reaction R02019.
4) dGDP <=> dGTP. ATP + dGDP <=> ADP + dGTP (R01857, EC 2.7.4.6). Catalysed by nucleoside-diphosphate kinase: GEI7407_3012.
5) New starting compound: CDP <=> dCDP. Reaction R02024.
6) dCDP <=> dCTP. ATP + dCDP <=> ADP + dCTP (R02326, EC 2.7.4.6). Catalysed by nucleoside-diphosphate kinase: GEI7407_3012.
7) New starting compound: UDP <=> dUDP. Reaction R02018.
8) dUDP <=> dUTP. Reaction R02331 (GEI7407_3012), as in step 2 of module M00938.

[Adenine ribonucleotide degradation, AMP => Urate (module M00958, partly present)]
1) AMP <=> IMP. Reaction R00181.
2) IMP <=> Inosine. IMP + H2O <=> Inosine + Orthophosphate (R01126, EC 3.1.3.5). Catalysed by 5'/3'-nucleotidase: GEI7407_3179, GEI7407_3612.
3) From the substrate of step 1: AMP <=> Adenosine. AMP + H2O <=> Adenosine + Orthophosphate (R00183, EC 3.1.3.5). Catalysed by 5'/3'-nucleotidase: GEI7407_3179, GEI7407_3612.
4) Adenosine <=> Inosine. Adenosine + H2O <=> Inosine + Ammonia (R01560, EC 3.5.4.4). Catalysed by adenosine deaminase: GEI7407_0238; purine-nucleoside/S-methyl-5'-thioadenosine phosphorylase / adenosine deaminase: GEI7407_0985.
5) Inosine <=> Hypoxanthine. Inosine + Orthophosphate <=> Hypoxanthine + alpha-D-Ribose 1-phosphate (R01863, EC 2.4.2.1). Catalysed by purine-nucleoside/S-methyl-5'-thioadenosine phosphorylase / adenosine deaminase: GEI7407_0985.
6) Hypoxanthine <=> Xanthine. Reaction R01768 or R01769.
7) Xanthine <=> Urate. Reaction R02103 or R02107.

[Pantothenate biosynthesis, valine/L-aspartate => pantothenate (module M00119, partly present)]
1) L-Valine <=> 3-Methyl-2-oxobutanoic acid. L-Valine + 2-Oxoglutarate <=> 3-Methyl-2-oxobutanoic acid + L-Glutamate (R01214, EC 2.6.1.42). Catalysed by branched-chain amino acid aminotransferase: GEI7407_2675, GEI7407_3019.
2) 3-Methyl-2-oxobutanoic acid <=> 2-Dehydropantoate. Reaction R01226.
3) 2-Dehydropantoate <=> (R)-Pantoate. Reaction R02472.
4) New starting compound: L-Aspartate <=> beta-Alanine. L-Aspartate <=> beta-Alanine + CO2 (R00489, EC 4.1.1.11). Catalysed by aspartate 1-decarboxylase: GEI7407_1372.
5) (R)-Pantoate + beta-Alanine <=> Pantothenate. ATP + (R)-Pantoate + beta-Alanine <=> AMP + Diphosphate + Pantothenate (R02473, EC 6.3.2.1). Catalysed by pantoate ligase / CMP/dCMP kinase: GEI7407_2826.
